Pathway: beta-Alanine metabolism - Bacillus cereus FRI-35
KEGG pathway bcer00410
Organism: Bacillus cereus FRI-35 (Prokaryotes > Bacteria > Bacilli > Bacillus)
Genes are placed on KEGG's reference pathway by orthology. The organism may not use every step.
Class: Metabolism > Metabolism of other amino acids

## Reactions
- Propanoyl-CoA <=> Propenoyl-CoA. Electron-transferring flavoprotein + Propanoyl-CoA <=> Reduced electron-transferring flavoprotein + Propenoyl-CoA (R04432, EC 1.3.8.1). Catalysed by butyryl-CoA dehydrogenase: BCK_08645.
- 3-Oxopropanoate => Acetyl-CoA. 3-Oxopropanoate + CoA + NAD+ <=> Acetyl-CoA + CO2 + NADH + H+ (R00705, EC 1.2.1.18, 1.2.1.27). Catalysed by malonate-semialdehyde dehydrogenase (acetylating) / methylmalonate-semialdehyde dehydrogenase: BCK_22290, BCK_23130.
- 3-Oxopropanoate => Acetyl-CoA. 3-Oxopropanoate + CoA + NADP+ <=> Acetyl-CoA + CO2 + NADPH + H+ (R00706, EC 1.2.1.18). Catalysed by malonate-semialdehyde dehydrogenase (acetylating) / methylmalonate-semialdehyde dehydrogenase: BCK_22290, BCK_23130.
- beta-Alanine <=> 3-Oxopropanoate. beta-Alanine + 2-Oxoglutarate <=> 3-Oxopropanoate + L-Glutamate (R00908, EC 2.6.1.19). Catalysed by 4-aminobutyrate aminotransferase / (S)-3-amino-2-methylpropionate transaminase / 5-aminovalerate transaminase: BCK_06285.
- beta-Alanine => Pantothenate. ATP + (R)-Pantoate + beta-Alanine <=> AMP + Diphosphate + Pantothenate (R02473, EC 6.3.2.1). Catalysed by pantoate--beta-alanine ligase: panC (BCK_00675).
- L-Aspartate => beta-Alanine. L-Aspartate <=> beta-Alanine + CO2 (R00489, EC 4.1.1.11, 4.1.1.15). Catalysed by aspartate 1-decarboxylase: BCK_00670; glutamate decarboxylase: BCK_21520.
- 3-Aminopropanal => beta-Alanine. 3-Aminopropanal + NAD+ + H2O <=> beta-Alanine + NADH + H+ (R00904, EC 1.2.1.3). Catalysed by aldehyde dehydrogenase (NAD+): BCK_01965, BCK_17490, BCK_20715.
- 4-Aminobutyraldehyde => 4-Aminobutanoate. 4-Aminobutyraldehyde + NAD+ + H2O <=> 4-Aminobutanoate + NADH + H+ (R02549, EC 1.2.1.3). Catalysed by aldehyde dehydrogenase (NAD+): BCK_01965, BCK_17490, BCK_20715.

## Compounds on the reference map, across all species
Acetyl-CoA; L-Aspartate; Malonyl-CoA; beta-Alanine; Propanoyl-CoA; Uracil; L-Histidine; 3-Oxopropanoate; Spermidine; 4-Aminobutanoate; Malonate; Carnosine; 5,6-Dihydrouracil; 4-Aminobutyraldehyde; Spermine; Propynoate; Pantothenate; Propenoyl-CoA; 1,3-Diaminopropane; 3-Hydroxypropanoate; N-Acetyl-beta-alanine; beta-Alanyl-N(pi)-methyl-L-histidine; beta-Alanyl-CoA; 3-Ureidopropionate; D-4'-Phosphopantothenate; Quinolinate; beta-Alanyl-L-arginine; beta-Alanyl-L-lysine; 3-Aminopropanal; 3-Hydroxypropionyl-CoA; beta-Nitropropanoate; 3-Aminopropiononitrile

## Related pathways
- Fatty acid biosynthesis; Pyrimidine metabolism; Alanine, aspartate and glutamate metabolism; Arginine and proline metabolism; Cyanoamino acid metabolism; Propanoate metabolism; Pantothenate and CoA biosynthesis
